Microbial metabolism in diverse environments - Paenibacillus sp. YPG26
KEGG pathway payg01120
Organism: Paenibacillus sp. YPG26 (Prokaryotes > Bacteria > Bacilli > Paenibacillus)
Projected from a reference pathway through KEGG orthologs, so not all of it need apply to this organism.
Only part of this genome's gene assignments is listed here.
Class: Pathway map

Assimilatory nitrate reduction, nitrate => ammonia (module M00531, complete in this genome)
Step 1: Nitrate <=> Nitrite. Nitrite + Acceptor + H2O <=> Nitrate + Reduced acceptor (R00798, EC 1.7.99.-). Catalysed by assimilatory nitrate reductase catalytic subunit: LDO05_15490.
Step 2: Nitrite <=> Ammonia. Ammonia + 3 NAD+ + 2 H2O <=> Nitrite + 3 NADH + 3 H+ (R00787, EC 1.7.1.4). Catalysed by nitrite reductase [NAD(P)H] small subunit: LDO05_07795; nitrite reductase [NAD(P)H] large subunit: nirB (LDO05_07790), nirB (LDO05_09755), nirB (LDO05_10235), nirB (LDO05_10490). Alternatively: Ammonia + 3 NADP+ + 2 H2O <=> Nitrite + 3 NADPH + 3 H+ (R00789, EC 1.7.1.4). Catalysed by nitrite reductase [NAD(P)H] small subunit: LDO05_07795; nitrite reductase [NAD(P)H] large subunit: nirB.

CAM (Crassulacean acid metabolism), dark (module M00168, complete in this genome)
Step 1: Phosphoenolpyruvate + CO2 <=> Oxaloacetate. Orthophosphate + Oxaloacetate <=> H2O + Phosphoenolpyruvate + CO2 (R00345, EC 4.1.1.31). Catalysed by phosphoenolpyruvate carboxylase: ppc (LDO05_15800).
Step 2: Oxaloacetate <=> (S)-Malate. (S)-Malate + NAD+ <=> Oxaloacetate + NADH + H+ (R00342, EC 1.1.1.37). Catalysed by malate dehydrogenase: mdh (LDO05_13740).

Reductive citrate cycle (Arnon-Buchanan cycle) (module M00173, partly present)
Step 1: Acetyl-CoA <=> Pyruvate. 2 Reduced ferredoxin + Acetyl-CoA + CO2 + 2 H+ <=> 2 Oxidized ferredoxin + Pyruvate + CoA (R01196, EC 1.2.7.11). Catalysed by 2-oxoglutarate/2-oxoacid ferredoxin oxidoreductase subunit alpha: LDO05_11795.
Step 2: Pyruvate <=> Phosphoenolpyruvate. Reaction R00199 or R00206.
Step 3: Phosphoenolpyruvate <=> Oxaloacetate. Reaction R00345 (ppc), as in step 1 of module M00168.
Step 4: Oxaloacetate <=> (S)-Malate. Reaction R00342 (mdh), as in step 2 of module M00168.
Step 5: (S)-Malate <=> Fumarate. (S)-Malate <=> Fumarate + H2O (R01082, EC 4.2.1.2). Catalysed by fumarate hydratase, class II: fumC (LDO05_12620).
Step 6: Fumarate <=> Succinate. Quinone + Succinate <=> Hydroquinone + Fumarate (R02164, EC 1.3.5.1). Catalysed by succinate dehydrogenase flavoprotein subunit: sdhA (LDO05_14585); succinate dehydrogenase iron-sulfur subunit: sdhB (LDO05_14580).
Step 7: Succinate <=> Succinyl-CoA. ATP + Succinate + CoA <=> ADP + Orthophosphate + Succinyl-CoA (R00405, EC 6.2.1.5). Catalysed by succinyl-CoA synthetase alpha subunit: sucD (LDO05_12260); succinyl-CoA synthetase beta subunit: sucC (LDO05_12265).
Step 8: Succinyl-CoA <=> 2-Oxoglutarate. 2 Reduced ferredoxin + Succinyl-CoA + CO2 + 2 H+ <=> 2 Oxidized ferredoxin + 2-Oxoglutarate + CoA (R01197, EC 1.2.7.11, 1.2.7.3). Catalysed by 2-oxoglutarate/2-oxoacid ferredoxin oxidoreductase subunit alpha: LDO05_11795.
Step 9: 2-Oxoglutarate <=> Isocitrate. Isocitrate + NADP+ <=> 2-Oxoglutarate + CO2 + NADPH + H+ (R00267, EC 1.1.1.42). Catalysed by isocitrate dehydrogenase: icd (LDO05_13745).
Step 10: Isocitrate <=> cis-Aconitate. Isocitrate <=> cis-Aconitate + H2O (R01900, EC 4.2.1.3). Catalysed by aconitate hydratase A / 2-methylisocitrate dehydratase: acnA (LDO05_03175).
Step 11: cis-Aconitate <=> Citrate. Citrate <=> cis-Aconitate + H2O (R01325, EC 4.2.1.3). Catalysed by aconitate hydratase A / 2-methylisocitrate dehydratase: acnA.
Step 12: Citrate <=> (3S)-Citryl-CoA. Reaction R01322.
Step 13: (3S)-Citryl-CoA <=> Oxaloacetate + Acetyl-CoA. Reaction R00354.

Pentose phosphate pathway (Pentose phosphate cycle) (module M00004, partly present)
Step 1: beta-D-Glucose 6-phosphate <=> D-Glucono-1,5-lactone 6-phosphate. beta-D-Glucose 6-phosphate + NADP+ <=> D-Glucono-1,5-lactone 6-phosphate + NADPH + H+ (R02736, EC 1.1.1.363, 1.1.1.49). Catalysed by glucose-6-phosphate 1-dehydrogenase: zwf (LDO05_11005), zwf (LDO05_14990). Alternatively: beta-D-Glucose 6-phosphate + NAD+ <=> D-Glucono-1,5-lactone 6-phosphate + NADH + H+ (R10907, EC 1.1.1.363). Catalysed by glucose-6-phosphate 1-dehydrogenase: zwf.
Step 2: D-Glucono-1,5-lactone 6-phosphate <=> 6-Phospho-D-gluconate. Reaction R02035.
Step 3: 6-Phospho-D-gluconate <=> D-Ribulose 5-phosphate. 6-Phospho-D-gluconate + NADP+ <=> D-Ribulose 5-phosphate + CO2 + NADPH + H+ (R01528, EC 1.1.1.44). Catalysed by 6-phosphogluconate dehydrogenase: gndA (LDO05_07360), gnd (LDO05_11000). Alternatively: 6-Phospho-D-gluconate + NAD+ <=> D-Ribulose 5-phosphate + CO2 + NADH + H+ (R10221, EC 1.1.1.343). Catalysed by 6-phosphogluconate dehydrogenase: gndA, gnd.
Step 4: D-Ribulose 5-phosphate <=> D-Xylulose 5-phosphate (R01529, EC 5.1.3.1). Catalysed by ribulose-phosphate 3-epimerase: rpe (LDO05_07610).
Step 5: From the product of step 3: D-Ribulose 5-phosphate <=> D-Ribose 5-phosphate. D-Ribose 5-phosphate <=> D-Ribulose 5-phosphate (R01056, EC 5.3.1.6). Catalysed by ribose 5-phosphate isomerase A: rpiA (LDO05_12540).
Step 6: D-Ribose 5-phosphate + D-Xylulose 5-phosphate <=> Sedoheptulose 7-phosphate + D-Glyceraldehyde 3-phosphate. Sedoheptulose 7-phosphate + D-Glyceraldehyde 3-phosphate <=> D-Ribose 5-phosphate + D-Xylulose 5-phosphate (R01641, EC 2.2.1.1). Catalysed by transketolase: tkt (LDO05_04745).
Step 7: Sedoheptulose 7-phosphate + D-Glyceraldehyde 3-phosphate <=> D-Erythrose 4-phosphate + D-Fructose 6-phosphate. Reaction R08575.
Step 8: D-Erythrose 4-phosphate + D-Xylulose 5-phosphate <=> D-Fructose 6-phosphate + D-Glyceraldehyde 3-phosphate. D-Fructose 6-phosphate + D-Glyceraldehyde 3-phosphate <=> D-Erythrose 4-phosphate + D-Xylulose 5-phosphate (R01067, EC 2.2.1.1). Catalysed by transketolase: tkt.
Step 9: D-Fructose 6-phosphate <=> alpha-D-Glucose 6-phosphate. Reaction R13199.
Step 10: alpha-D-Glucose 6-phosphate <=> beta-D-Glucose 6-phosphate. Reaction R02739.

Reductive pentose phosphate cycle (Calvin cycle) (module M00165, partly present)
Step 1: CO2 + D-Ribulose 1,5-bisphosphate <=> 3-Phospho-D-glycerate. Reaction R00024.
Step 2: 3-Phospho-D-glycerate <=> 3-Phospho-D-glyceroyl phosphate. Reaction R01512.
Step 3: 3-Phospho-D-glyceroyl phosphate <=> D-Glyceraldehyde 3-phosphate. D-Glyceraldehyde 3-phosphate + Orthophosphate + NAD+ <=> 3-Phospho-D-glyceroyl phosphate + NADH + H+ (R01061, EC 1.2.1.12). Catalysed by glyceraldehyde 3-phosphate dehydrogenase (phosphorylating): gap (LDO05_01220).
Step 4: D-Glyceraldehyde 3-phosphate <=> Glycerone phosphate (R01015, EC 5.3.1.1). Catalysed by triosephosphate isomerase (TIM): tpiA (LDO05_01230).
Step 5: D-Glyceraldehyde 3-phosphate + Glycerone phosphate <=> D-Fructose 1,6-bisphosphate. D-Fructose 1,6-bisphosphate <=> Glycerone phosphate + D-Glyceraldehyde 3-phosphate (R01068, EC 4.1.2.13). Catalysed by fructose-bisphosphate aldolase, class II: fba (LDO05_00845).
Step 6: D-Fructose 1,6-bisphosphate <=> D-Fructose 6-phosphate. Reaction R00762.
Step 7: D-Fructose 6-phosphate + D-Glyceraldehyde 3-phosphate <=> D-Erythrose 4-phosphate + D-Xylulose 5-phosphate. Reaction R01067 (tkt), as in step 8 of module M00004.
Step 8: D-Erythrose 4-phosphate + Glycerone phosphate <=> Sedoheptulose 1,7-bisphosphate. Sedoheptulose 1,7-bisphosphate <=> Glycerone phosphate + D-Erythrose 4-phosphate (R01829, EC 4.1.2.13). Catalysed by fructose-bisphosphate aldolase, class II: fba.
Step 9: From the product of step 7: D-Erythrose 4-phosphate + D-Fructose 6-phosphate <=> Sedoheptulose 7-phosphate + D-Glyceraldehyde 3-phosphate. Reaction R08575.
Step 10: From the product of step 8: Sedoheptulose 1,7-bisphosphate <=> Sedoheptulose 7-phosphate. Reaction R01845.
Step 11: Sedoheptulose 7-phosphate + D-Glyceraldehyde 3-phosphate <=> D-Ribose 5-phosphate + D-Xylulose 5-phosphate. Reaction R01641 (tkt), as in step 6 of module M00004.
Step 12: D-Ribose 5-phosphate <=> D-Ribulose 5-phosphate. Reaction R01056 (rpiA), as in step 5 of module M00004.
Step 13: From the product of step 11: D-Xylulose 5-phosphate <=> D-Ribulose 5-phosphate. Reaction R01529 (rpe), as in step 4 of module M00004.
Step 14: D-Ribulose 5-phosphate <=> D-Ribulose 1,5-bisphosphate. Reaction R01523.

Further reactions
  Acetyl-CoA <=> Malonyl-CoA. ATP + Acetyl-CoA + HCO3- <=> ADP + Orthophosphate + Malonyl-CoA (R00742, EC 6.4.1.2). Catalysed by acetyl-CoA carboxylase, biotin carboxylase subunit: accC (LDO05_07980); acetyl-CoA carboxylase carboxyl transferase subunit beta: accD (LDO05_13780); acetyl-CoA carboxylase biotin carboxyl carrier protein: accB (LDO05_07975).
  Propenoyl-CoA <=> Propanoyl-CoA. Propanoyl-CoA + NADP+ <=> Propenoyl-CoA + NADPH + H+ (R00919, EC 1.3.1.-). Catalysed by acrylyl-CoA reductase (NADPH): LDO05_11730.
  Catechol <=> 2-Hydroxymuconate semialdehyde. Catechol + Oxygen <=> 2-Hydroxymuconate semialdehyde (R00816, EC 1.13.11.2). Catalysed by catechol 2,3-dioxygenase: LDO05_15615.
  4-Hydroxy-2-oxopentanoate <=> Pyruvate + Acetaldehyde. Acetaldehyde + Pyruvate <=> 4-Hydroxy-2-oxopentanoate (R00750, EC 4.1.3.39). Catalysed by 4-hydroxy 2-oxovalerate aldolase: LDO05_05045.
  Acetaldehyde <=> Acetyl-CoA. Acetaldehyde + CoA + NAD+ <=> Acetyl-CoA + NADH + H+ (R00228, EC 1.2.1.10). Catalysed by acetaldehyde dehydrogenase / alcohol dehydrogenase: adhE (LDO05_07825).
  4-Methylcatechol <=> 2-Hydroxy-5-methyl-cis,cis-muconic semialdehyde. 4-Methylcatechol + Oxygen <=> 2-Hydroxy-5-methyl-cis,cis-muconic semialdehyde (R05295, EC 1.13.11.2). Catalysed by catechol 2,3-dioxygenase: LDO05_15615.
  Isocitrate <=> Oxalosuccinate. Isocitrate + NADP+ <=> Oxalosuccinate + NADPH + H+ (R01899, EC 1.1.1.42). Catalysed by isocitrate dehydrogenase: icd.
  Oxalosuccinate <=> 2-Oxoglutarate. Oxalosuccinate <=> 2-Oxoglutarate + CO2 (R00268, EC 1.1.1.42). Catalysed by isocitrate dehydrogenase: icd.
  2-Phospho-D-glycerate <=> Phosphoenolpyruvate. 2-Phospho-D-glycerate <=> Phosphoenolpyruvate + H2O (R00658, EC 4.2.1.11). Catalysed by enolase 1/2/3: eno (LDO05_01240).
  Acetate <=> Acetyl-CoA. ATP + Acetate + CoA <=> AMP + Diphosphate + Acetyl-CoA (R00235, EC 6.2.1.1). Catalysed by acetyl-CoA synthetase: acsA (LDO05_07415).
  10-Formyltetrahydrofolate <=> 5,10-Methenyltetrahydrofolate. 5,10-Methenyltetrahydrofolate + H2O <=> 10-Formyltetrahydrofolate + H+ (R01655, EC 3.5.4.9). Catalysed by methylenetetrahydrofolate dehydrogenase (NADP+) / methenyltetrahydrofolate cyclohydrolase: folD (LDO05_08005).
  5,10-Methenyltetrahydrofolate <=> 5,10-Methylenetetrahydrofolate. 5,10-Methylenetetrahydrofolate + NADP+ <=> 5,10-Methenyltetrahydrofolate + NADPH (R01220, EC 1.5.1.5). Catalysed by methylenetetrahydrofolate dehydrogenase (NADP+) / methenyltetrahydrofolate cyclohydrolase: folD.
  (2R)-3-Sulfolactate <=> 3-Sulfopyruvate. (2R)-3-Sulfolactate + NAD+ <=> 3-Sulfopyruvate + NADH + H+ (R07136, EC 1.1.1.37). Catalysed by malate dehydrogenase: mdh.
  L-Ribulose 5-phosphate <=> D-Xylulose 5-phosphate (R05850, EC 5.1.3.4). Catalysed by L-ribulose-5-phosphate 4-epimerase: araD (LDO05_11460).
  D-Fructose 6-phosphate <=> D-Fructose 1,6-bisphosphate. ATP + D-Fructose 6-phosphate <=> ADP + D-Fructose 1,6-bisphosphate (R00756, EC 2.7.1.11). Catalysed by 6-phosphofructokinase 1: pfkA (LDO05_13010).
  Sulfate <=> Adenylyl sulfate. ATP + Sulfate <=> Diphosphate + Adenylyl sulfate (R00529, EC 2.7.7.4). Catalysed by sulfate adenylyltransferase: sat (LDO05_15910).
  Sulfite <=> Hydrogen sulfide. Hydrogen sulfide + 3 NADP+ + 3 H2O <=> Sulfite + 3 NADPH + 3 H+ (R00858, EC 1.8.1.2). Catalysed by sulfite reductase (NADPH) hemoprotein beta-component: cysI (LDO05_10410).
  Nitrite <=> Nitric oxide. Nitric oxide + H2O + Ferricytochrome c <=> Nitrite + Ferrocytochrome c + H+ (R00783, EC 1.7.2.1). Catalysed by nitrite reductase (NO-forming): LDO05_10215.
  Nitrite <=> Nitric oxide. Nitric oxide + H2O + Oxidized azurin <=> Nitrite + Reduced azurin + H+ (R00785, EC 1.7.2.1). Catalysed by nitrite reductase (NO-forming): LDO05_10215.
  (Z)-But-2-ene-1,2,3-tricarboxylate <=> (2S,3R)-3-Hydroxybutane-1,2,3-tricarboxylate. (2S,3R)-3-Hydroxybutane-1,2,3-tricarboxylate <=> (Z)-But-2-ene-1,2,3-tricarboxylate + H2O (R04425, EC 4.2.1.99). Catalysed by aconitate hydratase A / 2-methylisocitrate dehydratase: acnA.
  Pyruvate <=> Phosphoenolpyruvate. ATP + Pyruvate <=> ADP + Phosphoenolpyruvate (R00200, EC 2.7.1.40). Catalysed by pyruvate kinase: pyk (LDO05_13770).
  Pyruvate <=> Acetyl-CoA. Pyruvate + CoA + NAD+ <=> Acetyl-CoA + CO2 + NADH + H+ (R00209, EC 1.2.1.104). Catalysed by pyruvate dehydrogenase E1 component subunit alpha: pdhA (LDO05_09295); dihydrolipoyl dehydrogenase: lpdA (LDO05_08090), lpdA (LDO05_09310); pyruvate dehydrogenase E2 component (dihydrolipoyllysine-residue acetyltransferase): LDO05_09305.
  Pyruvate <=> Acetyl-CoA. Acetyl-CoA + Formate <=> CoA + Pyruvate (R00212, EC 2.3.1.54). Catalysed by formate C-acetyltransferase: pflB (LDO05_07830).
  L-Glutamate <=> L-Glutamine. 2 L-Glutamate + 2 Oxidized ferredoxin <=> L-Glutamine + 2-Oxoglutarate + 2 Reduced ferredoxin + 2 H+ (R00021, EC 1.4.7.1). Catalysed by glutamate synthase (ferredoxin): gltB (LDO05_04140).
  2-Oxoglutarate <=> Succinyl-CoA. 2-Oxoglutarate + CoA + NAD+ <=> Succinyl-CoA + CO2 + NADH + H+ (R08549, EC 1.2.1.105). Catalysed by dihydrolipoyl dehydrogenase: lpdA.
  L-Glutamyl-tRNA(Glu) <=> (S)-4-Amino-5-oxopentanoate. L-Glutamyl-tRNA(Glu) + NADPH + H+ <=> (S)-4-Amino-5-oxopentanoate + tRNA(Glu) + NADP+ (R04109, EC 1.2.1.70). Catalysed by glutamyl-tRNA reductase: hemA (LDO05_05425).
  5-Aminolevulinate <=> Porphobilinogen. 2 5-Aminolevulinate <=> Porphobilinogen + 2 H2O (R00036, EC 4.2.1.24). Catalysed by porphobilinogen synthase: hemB (LDO05_05450).
  Porphobilinogen <=> Hydroxymethylbilane. 4 Porphobilinogen + H2O <=> Hydroxymethylbilane + 4 Ammonia (R00084, EC 2.5.1.61). Catalysed by hydroxymethylbilane synthase: hemC (LDO05_05440).
  Hydroxymethylbilane <=> Uroporphyrinogen III. Hydroxymethylbilane <=> Uroporphyrinogen III + H2O (R03165, EC 4.2.1.75). Catalysed by uroporphyrinogen III methyltransferase / synthase: cobA (LDO05_05445).
  Uroporphyrinogen III <=> Precorrin 2. 2 S-Adenosyl-L-methionine + Uroporphyrinogen III <=> 2 S-Adenosyl-L-homocysteine + Precorrin 2 (R03194, EC 2.1.1.107). Catalysed by uroporphyrin-III C-methyltransferase: cobA (LDO05_10240); uroporphyrinogen III methyltransferase / synthase: cobA.
  3-Phospho-D-glycerate <=> 3-Phosphonooxypyruvate. 3-Phospho-D-glycerate + NAD+ <=> 3-Phosphonooxypyruvate + NADH + H+ (R01513, EC 1.1.1.95). Catalysed by D-3-phosphoglycerate dehydrogenase / 2-oxoglutarate reductase: serA (LDO05_08305).
  Glycerone phosphate <=> Methylglyoxal. Glycerone phosphate <=> Methylglyoxal + Orthophosphate (R01016, EC 4.2.3.3). Catalysed by methylglyoxal synthase: mgsA (LDO05_08615).
  L-Serine <=> O-Acetyl-L-serine. L-Serine + Acetyl-CoA <=> O-Acetyl-L-serine + CoA (R00586, EC 2.3.1.30). Catalysed by serine O-acetyltransferase: cysE (LDO05_16210).
  Hydrogen sulfide + O-Acetyl-L-serine <=> Acetate + L-Cysteine. O-Acetyl-L-serine + Hydrogen sulfide <=> L-Cysteine + Acetate (R00897, EC 2.5.1.47). Catalysed by cysteine synthase: cysK (LDO05_00320), cysK (LDO05_03165), cysK (LDO05_04270).
  2-Phospho-D-glycerate <=> 3-Phospho-D-glycerate (R01518, EC 5.4.2.12). Catalysed by 2,3-bisphosphoglycerate-independent phosphoglycerate mutase: gpmI (LDO05_01235).
  2,3-Dihydroxytoluene <=> 2-Hydroxy-6-keto-2,4-heptadienoate. 2,3-Dihydroxytoluene + Oxygen <=> 2-Hydroxy-6-keto-2,4-heptadienoate (R04089, EC 1.13.11.2). Catalysed by catechol 2,3-dioxygenase: LDO05_15615.
  S-(Hydroxymethyl)glutathione <=> S-Formylglutathione. S-(Hydroxymethyl)glutathione + NAD+ <=> S-Formylglutathione + NADH + H+ (R06983, EC 1.1.1.284). Catalysed by S-(hydroxymethyl)glutathione dehydrogenase / alcohol dehydrogenase: LDO05_09705.
  D-Gluconic acid <=> 6-Phospho-D-gluconate. ATP + D-Gluconic acid <=> ADP + 6-Phospho-D-gluconate (R01737, EC 2.7.1.12). Catalysed by gluconokinase: gntK (LDO05_12565), gntK (LDO05_18865).
  Ammonia <=> L-Glutamine. ATP + L-Glutamate + Ammonia <=> ADP + Orthophosphate + L-Glutamine (R00253, EC 6.3.1.2). Catalysed by glutamine synthetase: glnA (LDO05_09090), glnA (LDO05_14160).
  D-Glucose 1-phosphate <=> UDP-glucose. UTP + D-Glucose 1-phosphate <=> Diphosphate + UDP-glucose (R00289, EC 2.7.7.9). Catalysed by UTP--glucose-1-phosphate uridylyltransferase: galU (LDO05_13570).
  Ethanol <=> Acetaldehyde. Ethanol + NAD+ <=> Acetaldehyde + NADH + H+ (R00754, EC 1.1.1.1). Catalysed by S-(hydroxymethyl)glutathione dehydrogenase / alcohol dehydrogenase: LDO05_09705; acetaldehyde dehydrogenase / alcohol dehydrogenase: adhE.
  D-Fructose 1-phosphate <=> Glycerone phosphate. D-Fructose 1-phosphate <=> Glycerone phosphate + D-Glyceraldehyde (R02568, EC 4.1.2.13). Catalysed by fructose-bisphosphate aldolase, class II: fba.
  beta-D-Glucose <=> beta-D-Glucose 6-phosphate. ATP + beta-D-Glucose <=> ADP + beta-D-Glucose 6-phosphate (R01600, EC 2.7.1.2). Catalysed by glucokinase: LDO05_01145.
  alpha-D-Glucose <=> alpha-D-Glucose 6-phosphate. ATP + alpha-D-Glucose <=> ADP + alpha-D-Glucose 6-phosphate (R01786, EC 2.7.1.2). Catalysed by glucokinase: LDO05_01145.
  Butanal <=> Butanoyl-CoA. Butanal + CoA + NAD+ <=> Butanoyl-CoA + NADH + H+ (R01172, EC 1.2.1.10). Catalysed by acetaldehyde dehydrogenase / alcohol dehydrogenase: adhE.
  L-Homoserine <=> O-Phospho-L-homoserine. ATP + L-Homoserine <=> ADP + O-Phospho-L-homoserine (R01771, EC 2.7.1.39). Catalysed by homoserine kinase: thrB (LDO05_05575).
  O-Phospho-L-homoserine <=> L-Threonine. O-Phospho-L-homoserine + H2O <=> L-Threonine + Orthophosphate (R01466, EC 4.2.3.1). Catalysed by threonine synthase: thrC (LDO05_04435).
  L-Homoserine <=> O-Succinyl-L-homoserine. Succinyl-CoA + L-Homoserine <=> CoA + O-Succinyl-L-homoserine (R01777, EC 2.3.1.46). Catalysed by homoserine O-succinyltransferase/O-acetyltransferase: metA (LDO05_14250).
  LL-2,6-Diaminoheptanedioate <=> meso-2,6-Diaminoheptanedioate (R02735, EC 5.1.1.7). Catalysed by diaminopimelate epimerase: dapF (LDO05_07530).
  meso-2,6-Diaminoheptanedioate <=> L-Lysine. meso-2,6-Diaminoheptanedioate <=> L-Lysine + CO2 (R00451, EC 4.1.1.20). Catalysed by diaminopimelate decarboxylase: lysA (LDO05_08205).
  O-Phospho-L-serine <=> 3-Phosphonooxypyruvate. O-Phospho-L-serine + 2-Oxoglutarate <=> 3-Phosphonooxypyruvate + L-Glutamate (R04173, EC 2.6.1.52). Catalysed by phosphoserine aminotransferase: serC (LDO05_14155).
  2,3,4,5-Tetrahydrodipicolinate <=> (2S,4S)-4-Hydroxy-2,3,4,5-tetrahydrodipicolinate. 2,3,4,5-Tetrahydrodipicolinate + NAD+ + H2O <=> (2S,4S)-4-Hydroxy-2,3,4,5-tetrahydrodipicolinate + NADH + H+ (R04198, EC 1.17.1.8). Catalysed by 4-hydroxy-tetrahydrodipicolinate reductase: dapB (LDO05_08610).
  2,3,4,5-Tetrahydrodipicolinate <=> (2S,4S)-4-Hydroxy-2,3,4,5-tetrahydrodipicolinate. 2,3,4,5-Tetrahydrodipicolinate + NADP+ + H2O <=> (2S,4S)-4-Hydroxy-2,3,4,5-tetrahydrodipicolinate + NADPH + H+ (R04199, EC 1.17.1.8). Catalysed by 4-hydroxy-tetrahydrodipicolinate reductase: dapB.
  3-Sulfocatechol <=> 2-Hydroxymuconate. 3-Sulfocatechol + Oxygen + H2O <=> 2-Hydroxymuconate + Sulfite (R07795, EC 1.13.11.2). Catalysed by catechol 2,3-dioxygenase: LDO05_15615.
  trans-3-Chloro-2-propene-1-ol <=> trans-3-Chloroallyl aldehyde. trans-3-Chloro-2-propene-1-ol + NAD+ <=> trans-3-Chloroallyl aldehyde + NADH + H+ (R05233, EC 1.1.1.1). Catalysed by S-(hydroxymethyl)glutathione dehydrogenase / alcohol dehydrogenase: LDO05_09705; acetaldehyde dehydrogenase / alcohol dehydrogenase: adhE.
  cis-3-Chloro-2-propene-1-ol <=> cis-3-Chloroallyl aldehyde. cis-3-Chloro-2-propene-1-ol + NAD+ <=> cis-3-Chloroallyl aldehyde + NADH + H+ (R05234, EC 1.1.1.1). Catalysed by S-(hydroxymethyl)glutathione dehydrogenase / alcohol dehydrogenase: LDO05_09705; acetaldehyde dehydrogenase / alcohol dehydrogenase: adhE.
  3-Vinylcatechol <=> 2-Hydroxy-6-oxoocta-2,4,7-trienoate. 3-Vinylcatechol + Oxygen <=> 2-Hydroxy-6-oxoocta-2,4,7-trienoate (R05404, EC 1.13.11.2). Catalysed by catechol 2,3-dioxygenase: LDO05_15615.
  4-Chlorocatechol <=> 5-Chloro-2-hydroxymuconic semialdehyde. 4-Chlorocatechol + Oxygen <=> 5-Chloro-2-hydroxymuconic semialdehyde (R05406, EC 1.13.11.2). Catalysed by catechol 2,3-dioxygenase: LDO05_15615.
  1-Hydroxymethylnaphthalene <=> 1-Naphthaldehyde. 1-Hydroxymethylnaphthalene + NAD+ <=> 1-Naphthaldehyde + NADH + H+ (R06917, EC 1.1.1.1). Catalysed by S-(hydroxymethyl)glutathione dehydrogenase / alcohol dehydrogenase: LDO05_09705; acetaldehyde dehydrogenase / alcohol dehydrogenase: adhE.
  (2-Naphthyl)methanol <=> 2-Naphthaldehyde. (2-Naphthyl)methanol + NAD+ <=> 2-Naphthaldehyde + NADH + H+ (R06927, EC 1.1.1.1). Catalysed by S-(hydroxymethyl)glutathione dehydrogenase / alcohol dehydrogenase: LDO05_09705; acetaldehyde dehydrogenase / alcohol dehydrogenase: adhE.

Modules complete in this genome
  Assimilatory nitrate reduction, nitrate => ammonia (M00531)
  CAM (Crassulacean acid metabolism), dark (M00168)
